3,8-divinyl-chlorophyllide a biosynthesis I (aerobic, light-dependent) in an organism or community that the file does not name
Subsystem of bin1 (pavan-kumar-s/community_modelling), a genome-scale metabolic model of an organism or community that the file does not name. It holds 7 reactions and 4 genes.

1. Uroporphyrinogen-III carboxy-lyase, EC 4.1.1.37
   4 H+ + UroporphyrinogenIII => 4 CO2 + CoproporphyrinogenIII  (cytosol)
   Genes: NODE_48_10242_9181

2. Coproporphyrinogen:oxygen oxidoreductase(decarboxylating), EC 1.3.3.3
   2 H+ + O2 + CoproporphyrinogenIII => 2 H2O + 2 CO2 + ProtoporphyrinogenIX  (cytosol)
   Genes: NODE_17_24592_25476

3. Protoporphyrinogen-IX:oxygen oxidoreductase, EC 1.3.3.4
   3 O2 + 2 ProtoporphyrinogenIX => 6 H2O + 2 Protoporphyrin  (cytosol)
   Genes: NODE_32_87434_87976 or NODE_43_666_130

4. protoporphyrinogen oxidase (aerobic), EC 1.3.3.4
   1.5 O2 + ProtoporphyrinogenIX => 3 H2O + Protoporphyrin  (cytosol)
   Genes: NODE_32_87434_87976 or NODE_43_666_130

5. protoporphyrinogen oxidase (anaerobic), EC 1.3.3.4
   3 Fumarate + ProtoporphyrinogenIX => Protoporphyrin + 3 Succinate  (cytosol)
   Genes: NODE_32_87434_87976 or NODE_43_666_130

6. coproporphyrinogen oxidase, EC 1.3.3.3
   2 H+ + 2 O2 + CoproporphyrinogenIII => 2 CO2 + 2 H2O2 + ProtoporphyrinogenIX  (cytosol)
   Genes: NODE_17_24592_25476

7. Uroporphyrinogen I carboxy-lyase, EC 4.1.1.37
   4 H+ + UroporphyrinogenI => 4 CO2 + CoproporphyrinogenI  (cytosol)
   Genes: NODE_48_10242_9181

Genes: NODE_48_10242_9181, NODE_17_24592_25476, NODE_32_87434_87976, NODE_43_666_130